Pathway: Ubiquinone and other terpenoid-quinone biosynthesis - Chryseobacterium sp. 3008163
KEGG pathway chrs00130
Organism: Chryseobacterium sp. 3008163 (Prokaryotes > Bacteria > Bacteroidota > Chryseobacterium)
Projected from a reference pathway through KEGG orthologs, so not all of it need apply to this organism.
Only part of this genome's gene assignments is listed here.
Class: Metabolism > Metabolism of cofactors and vitamins

[Menaquinone biosynthesis, chorismate (+ polyprenyl-PP) => menaquinol (module M00116, partly present)]
1. Chorismate <=> Isochorismate (R01717, EC 5.4.4.2). Catalysed by isochorismate synthase: EAG08_05000.
2. Isochorismate => 2-Succinyl-5-enolpyruvyl-6-hydroxy-3-cyclohexene-1-carboxylate. Reaction R08165.
3. 2-Succinyl-5-enolpyruvyl-6-hydroxy-3-cyclohexene-1-carboxylate => (1R,6R)-6-Hydroxy-2-succinylcyclohexa-2,4-diene-1-carboxylate. Reaction R08166.
4. (1R,6R)-6-Hydroxy-2-succinylcyclohexa-2,4-diene-1-carboxylate => 2-Succinylbenzoate. 2-Succinylbenzoate + H2O <=> (1R,6R)-6-Hydroxy-2-succinylcyclohexa-2,4-diene-1-carboxylate (R04031, EC 4.2.1.113). Catalysed by o-succinylbenzoate synthase: menC (EAG08_05280).
5. 2-Succinylbenzoate => 2-Succinylbenzoyl-CoA. ATP + 2-Succinylbenzoate + CoA <=> AMP + Diphosphate + 2-Succinylbenzoyl-CoA (R04030, EC 6.2.1.26). Catalysed by o-succinylbenzoate---CoA ligase: EAG08_07735.
6. 2-Succinylbenzoyl-CoA <=> 1,4-Dihydroxy-2-naphthoyl-CoA. 2-Succinylbenzoyl-CoA <=> 1,4-Dihydroxy-2-naphthoyl-CoA + H2O (R07263, EC 4.1.3.36). Catalysed by naphthoate synthase: EAG08_19915.
7. 1,4-Dihydroxy-2-naphthoyl-CoA => 1,4-Dihydroxy-2-naphthoate. 1,4-Dihydroxy-2-naphthoyl-CoA + H2O <=> 1,4-Dihydroxy-2-naphthoate + CoA (R07262, EC 3.1.2.28). Catalysed by 1,4-dihydroxy-2-naphthoyl-CoA hydrolase: EAG08_04995.
8. 1,4-Dihydroxy-2-naphthoate + all-trans-Polyprenyl diphosphate => Demethylmenaquinol. all-trans-Polyprenyl diphosphate + 1,4-Dihydroxy-2-naphthoate <=> Demethylmenaquinol + Diphosphate + CO2 (R10757, EC 2.5.1.74). Catalysed by 1,4-dihydroxy-2-naphthoate polyprenyltransferase: menA (EAG08_19935).
9. Demethylmenaquinol => Menaquinol. Demethylmenaquinol + S-Adenosyl-L-methionine <=> Menaquinol + S-Adenosyl-L-homocysteine (R09736, EC 2.1.1.163). Catalysed by demethylmenaquinone methyltransferase / 2-methoxy-6-polyprenyl-1,4-benzoquinol methylase: ubiE (EAG08_02830).

[Further reactions]
2-Methoxy-6-all-trans-polyprenyl-1,4-benzoquinol => 5-Methoxy-2-methyl-3-(all-trans-polyprenyl)benzene-1,4-diol. S-Adenosyl-L-methionine + 2-Methoxy-6-all-trans-polyprenyl-1,4-benzoquinol <=> S-Adenosyl-L-homocysteine + 5-Methoxy-2-methyl-3-(all-trans-polyprenyl)benzene-1,4-diol (R09737, EC 2.1.1.201). Catalysed by demethylmenaquinone methyltransferase / 2-methoxy-6-polyprenyl-1,4-benzoquinol methylase: ubiE.
Phylloquinone => Phylloquinol. Phylloquinone + NADH + H+ <=> Phylloquinol + NAD+ (R03816, EC 1.6.5.2). Catalysed by NAD(P)H dehydrogenase (quinone): EAG08_16505; NAD(P)H dehydrogenase (quinone): EAG08_18995.
Menaquinone => Menaquinol. Menaquinone + H+ + NADH <=> Menaquinol + NAD+ (R02964, EC 1.6.5.2). Catalysed by NAD(P)H dehydrogenase (quinone): EAG08_16505; NAD(P)H dehydrogenase (quinone): EAG08_18995.
3-(4-Hydroxyphenyl)pyruvate => Homogentisate. 3-(4-Hydroxyphenyl)pyruvate + Oxygen <=> Homogentisate + CO2 (R02521, EC 1.13.11.27). Catalysed by 4-hydroxyphenylpyruvate dioxygenase: hppD (EAG08_15950).
2-Polyprenyl-6-methoxy-1,4-benzoquinone + S-Adenosyl-L-methionine <=> 2-Polyprenyl-3-methyl-6-methoxy-1,4-benzoquinone + S-Adenosyl-L-homocysteine (R08774). Catalysed by demethylmenaquinone methyltransferase / 2-methoxy-6-polyprenyl-1,4-benzoquinol methylase: ubiE.
